Citrate cycle (TCA cycle) - Campylobacter jejuni subsp. jejuni 00-6200
KEGG pathway cjw00020
Organism: Campylobacter jejuni subsp. jejuni 00-6200 (Prokaryotes > Bacteria > Campylobacterota > Campylobacter)
Derived from the reference map by orthology, which does not show that the pathway is active here.
Class: Metabolism > Carbohydrate metabolism

Citrate cycle, first carbon oxidation, oxaloacetate => 2-oxoglutarate (module M00010, complete in this genome):
Step 1: Oxaloacetate + Acetyl-CoA <=> Citrate. Citrate + CoA <=> Acetyl-CoA + H2O + Oxaloacetate (R00351, EC 2.3.3.1). Catalysed by citrate synthase: PJ18_08535.
Step 2: Citrate <=> Isocitrate. Citrate <=> cis-Aconitate + H2O (R01325, EC 4.2.1.3). Catalysed by aconitate hydratase 2 / 2-methylisocitrate dehydratase: PJ18_04115. Then: Isocitrate <=> cis-Aconitate + H2O (R01900, EC 4.2.1.3). Catalysed by aconitate hydratase 2 / 2-methylisocitrate dehydratase: PJ18_04115. Alternatively: Citrate <=> Isocitrate (R01324, EC 4.2.1.3). Catalysed by aconitate hydratase 2 / 2-methylisocitrate dehydratase: PJ18_04115.
Step 3: Isocitrate => 2-Oxoglutarate. Isocitrate + NADP+ <=> Oxalosuccinate + NADPH + H+ (R01899, EC 1.1.1.42). Catalysed by isocitrate dehydrogenase: PJ18_02640. Then: Oxalosuccinate <=> 2-Oxoglutarate + CO2 (R00268, EC 1.1.1.42). Catalysed by isocitrate dehydrogenase: PJ18_02640. Alternatively: Isocitrate + NADP+ <=> 2-Oxoglutarate + CO2 + NADPH + H+ (R00267, EC 1.1.1.42). Catalysed by isocitrate dehydrogenase: PJ18_02640.

Citrate cycle (TCA cycle, Krebs cycle) (module M00009, partly present):
Step 1: Acetyl-CoA + Oxaloacetate <=> Citrate. Reaction R00351 (PJ18_08535), as in step 1 of module M00010.
Step 2: Citrate <=> Isocitrate. Reaction R01325 (PJ18_04115), as in step 2 of module M00010. Then: Reaction R01900 (PJ18_04115), as in step 2 of module M00010. Alternatively: Reaction R01324 (PJ18_04115), as in step 2 of module M00010.
Step 3: Isocitrate => 2-Oxoglutarate. Reaction R01899 (PJ18_02640), as in step 3 of module M00010. Then: Reaction R00268 (PJ18_02640), as in step 3 of module M00010. Alternatively: Reaction R00267 (PJ18_02640), as in step 3 of module M00010.
Step 4: 2-Oxoglutarate + Enzyme N6-(lipoyl)lysine => [Dihydrolipoyllysine-residue succinyltransferase] S-succinyldihydrolipoyllysine. Reaction R00621 then R03316 or R01700. No gene is listed for this step.
Step 5: [Dihydrolipoyllysine-residue succinyltransferase] S-succinyldihydrolipoyllysine <=> Succinyl-CoA + Enzyme N6-(dihydrolipoyl)lysine. Reaction R02570. No gene is listed for this step.
Step 6: Enzyme N6-(dihydrolipoyl)lysine <=> Enzyme N6-(lipoyl)lysine. Reaction R07618. No gene is listed for this step.
Alternative to steps 4-5: 2-Oxoglutarate <=> Succinyl-CoA. 2 Reduced ferredoxin + Succinyl-CoA + CO2 + 2 H+ <=> 2 Oxidized ferredoxin + 2-Oxoglutarate + CoA (R01197, EC 1.2.7.11, 1.2.7.3). Catalysed by 2-oxoglutarate/2-oxoacid ferredoxin oxidoreductase subunit alpha: PJ18_02665; 2-oxoglutarate/2-oxoacid ferredoxin oxidoreductase subunit beta: PJ18_02670; 2-oxoglutarate ferredoxin oxidoreductase subunit delta: oorD (PJ18_02660); 2-oxoglutarate ferredoxin oxidoreductase subunit gamma: oorC (PJ18_02675).
Step 7: Succinyl-CoA <=> Succinate. ATP + Succinate + CoA <=> ADP + Orthophosphate + Succinyl-CoA (R00405, EC 6.2.1.5). Catalysed by succinyl-CoA synthetase alpha subunit: PJ18_02655; succinyl-CoA synthetase beta subunit: sucC (PJ18_02650).
Step 8: Succinate <=> Fumarate. Quinone + Succinate <=> Hydroquinone + Fumarate (R02164, EC 1.3.5.1). Catalysed by succinate dehydrogenase flavoprotein subunit: PJ18_01990; succinate dehydrogenase iron-sulfur subunit: PJ18_02165; succinate dehydrogenase cytochrome b subunit: PJ18_02170; succinate dehydrogenase iron-sulfur subunit: frdB (PJ18_01995); succinate dehydrogenase subunit C: PJ18_01985.
Step 9: Fumarate <=> (S)-Malate. (S)-Malate <=> Fumarate + H2O (R01082, EC 4.2.1.2). Catalysed by fumarate hydratase, class II: fumC (PJ18_07000).
Step 10: (S)-Malate => Oxaloacetate. (S)-Malate + NAD+ <=> Oxaloacetate + NADH + H+ (R00342, EC 1.1.1.37). Catalysed by malate dehydrogenase: PJ18_02645. Alternatively: (S)-Malate + Quinone <=> Oxaloacetate + Hydroquinone (R00361, EC 1.1.5.4). Catalysed by malate dehydrogenase (quinone): PJ18_01910.

Further reactions:
Pyruvate <=> Acetyl-CoA. 2 Reduced ferredoxin + Acetyl-CoA + CO2 + 2 H+ <=> 2 Oxidized ferredoxin + Pyruvate + CoA (R01196, EC 1.2.7.1, 1.2.7.11). Catalysed by 2-oxoglutarate/2-oxoacid ferredoxin oxidoreductase subunit alpha: PJ18_02665; 2-oxoglutarate/2-oxoacid ferredoxin oxidoreductase subunit beta: PJ18_02670; pyruvate-ferredoxin/flavodoxin oxidoreductase: PJ18_07500.
Oxaloacetate => Phosphoenolpyruvate. ATP + Oxaloacetate <=> ADP + Phosphoenolpyruvate + CO2 (R00341, EC 4.1.1.49). Catalysed by phosphoenolpyruvate carboxykinase (ATP): PJ18_04575.
Pyruvate => Oxaloacetate. ATP + Pyruvate + HCO3- <=> ADP + Orthophosphate + Oxaloacetate (R00344, EC 6.4.1.1). Catalysed by pyruvate carboxylase subunit A: PJ18_05135; pyruvate carboxylase subunit B: PJ18_04580.

Modules complete in this genome:
Citrate cycle, first carbon oxidation, oxaloacetate => 2-oxoglutarate (M00010)
Gluconeogenesis, oxaloacetate => fructose-6P (M00003)
Pyruvate oxidation, pyruvate => acetyl-CoA (M00307)
